mbry_add_from_modelseed_3 (xinlia/BuildGEM): Phenylalanine metabolism
Organism: Methylocystis bryophila
9 reactions.
The model file names no subsystems; reactions are grouped by the subsystem or pathway that their identifiers have in BiGG, VMH, KEGG or MetaCyc, so a group may be only a fragment of its pathway.

1. L-phenylalanine carboxy-lyase (phenylethylamine-forming) (rxn00497_c0), EC 4.1.1.28, 4.1.1.53
   L-Phenylalanine + H+ → Phenethylamine + CO2  (cytosol)

2. Phenethylamine:oxygen oxidoreductase (deaminating) (rxn01903_c0), EC 1.4.3.21, 1.4.3.4, 1.4.3.6
   H2O + O2 + Phenethylamine ⇌ alpha-Tolualdehyde + NH3 + H2O2  (cytosol)

3. L-Phenylalanine:2-oxoglutarate aminotransferase (rxn00493_c0), EC 2.6.1.1, 2.6.1.5, 2.6.1.57
   2-Oxoglutarate + L-Phenylalanine ⇌ L-Glutamate + Phenylpyruvate  (cytosol)

4. Phenylpyruvate:oxygen oxidoreductase (hydroxylating,decarboxylating) (rxn00999_c0), EC 1.13.11.27
   Phenylpyruvate + O2 → 2-Hydroxyphenylacetate + CO2  (cytosol)

5. L-Phenylalanine,tetrahydrobiopterin:oxygen oxidoreductase (4-hydroxylating) (rxn01315_c0), EC 1.14.16.1
   Tetrahydrobiopterin + O2 + L-Phenylalanine → Dihydrobiopterin + H2O + L-Tyrosine  (cytosol)

6. L-Phenylalanine:oxygen 2-oxidoreductase (decarboxylating) (rxn00489_c0), EC 1.11.1.21, 1.11.1.7, 1.13.12.9
   O2 + L-Phenylalanine → H2O + CO2 + 2-Phenylacetamide  (cytosol)

7. 2-phenylacetamide amidohydrolase (rxn01843_c0), EC 3.5.1.4
   2-Phenylacetamide + H2O + H+ → PACT + NH3  (cytosol)

8. (3S)-3-hydroxyacyl-CoA hydro-lyase (rxn04751_c0), EC 4.2.1.17
   5-Carboxy-2-pentenoyl-CoA + H2O → (3S)-3-Hydroxyadipyl-CoA  (cytosol)

9. (S)-3-hydroxyacyl-CoA:NAD+ oxidoreductase (rxn04750_c0), EC 1.1.1.157, 1.1.1.35
   NAD + (3S)-3-Hydroxyadipyl-CoA → 3-Oxoadipyl-CoA + NADH + H+  (cytosol)